Pathway: Exopolysaccharide biosynthesis - Streptococcus pneumoniae A026 (serotype 19F)
KEGG pathway spnn00543
Organism: Streptococcus pneumoniae A026 (serotype 19F) (Prokaryotes > Bacteria > Bacilli > Streptococcus)
Genes are placed on KEGG's reference pathway by orthology. The organism may not use every step.
Class: Metabolism > Glycan biosynthesis and metabolism

[Genes]
- T308_02790: serine acetyltransferase [K00640; EC 2.3.1.30]
